Pathway: Lipopolysaccharide biosynthesis - Francisella tularensis subsp. tularensis FSC198
KEGG pathway ftf00540
Organism: Francisella tularensis subsp. tularensis FSC198 (Prokaryotes > Bacteria > other Gammaproteobacteria > Francisella)
Derived from the reference map by orthology, which does not show that the pathway is active here.
Class: Metabolism > Glycan biosynthesis and metabolism

Lipopolysaccharide (LPS) is the major component of the outer membrane of Gram-negative bacteria consisting of three domains: a hydrophobic anchor called lipid A, a non-repeating core oligosaccharide (OS) and a repetitive glycan polymer called O-antigen or O-polysaccharide (O-PS). The enzymes for the biosynthesis of lipid A are well conserved among Gram-negative bacterial species. The core OS connecting lipid A with O-antigen is divided into inner and outer parts. Five core types, K-12 and R1-R4, are identified in Escherichia coli, with the common inner part composed of Kdo (ketodeoxyoctulosonic acid) and Hep (heptose) residues and the outer part made of various sugar residues. O-antigen is the most variable part used for serotyping of pathogenic Escherichia coli, where about 170 types are known. All three domains are involved in toxicity, pathogenicity, antimicrobial resistance and other activities.

KDO2-lipid A biosynthesis, Raetz pathway, LpxL-LpxM type (module M00060, partly present):
1. UDP-N-acetyl-alpha-D-glucosamine => UDP-3-O-(3-hydroxytetradecanoyl)-N-acetylglucosamine. (3R)-3-Hydroxytetradecanoyl-[acyl-carrier protein] + UDP-N-acetyl-alpha-D-glucosamine <=> Acyl-carrier protein + UDP-3-O-(3-hydroxytetradecanoyl)-N-acetylglucosamine (R04567, EC 2.3.1.129). Catalysed by UDP-N-acetylglucosamine acyltransferase: lpxA (FTF1569c).
2. UDP-3-O-(3-hydroxytetradecanoyl)-N-acetylglucosamine => UDP-3-O-(3-hydroxytetradecanoyl)-D-glucosamine. UDP-3-O-(3-hydroxytetradecanoyl)-N-acetylglucosamine + H2O <=> UDP-3-O-(3-hydroxytetradecanoyl)-D-glucosamine + Acetate (R04587, EC 3.5.1.108). Catalysed by UDP-3-O-[3-hydroxymyristoyl] N-acetylglucosamine deacetylase: lpxC (FTF0189).
3. UDP-3-O-(3-hydroxytetradecanoyl)-D-glucosamine => UDP-2,3-bis(3-hydroxytetradecanoyl)glucosamine. UDP-3-O-(3-hydroxytetradecanoyl)-D-glucosamine + (3R)-3-Hydroxytetradecanoyl-[acyl-carrier protein] <=> UDP-2,3-bis(3-hydroxytetradecanoyl)glucosamine + Acyl-carrier protein (R04550, EC 2.3.1.191). Catalysed by UDP-3-O-[3-hydroxymyristoyl] glucosamine N-acyltransferase: lpxD1 (FTF1571c), lpxD2 (FTF0286c).
4. UDP-2,3-bis(3-hydroxytetradecanoyl)glucosamine => Lipid X. UDP-2,3-bis(3-hydroxytetradecanoyl)glucosamine + H2O <=> UMP + Lipid X (R04549, EC 3.6.1.54). Catalysed by UDP-2,3-diacylglucosamine hydrolase: lpxH (FTF0436c).
5. UDP-2,3-bis(3-hydroxytetradecanoyl)glucosamine + Lipid X => Lipid A disaccharide. UDP-2,3-bis(3-hydroxytetradecanoyl)glucosamine + Lipid X <=> UDP + Lipid A disaccharide (R04606, EC 2.4.1.182). Catalysed by lipid-A-disaccharide synthase: lpxB (FTF1568c).
6. Lipid A disaccharide => 2,3,2'3'-Tetrakis(3-hydroxytetradecanoyl)-D-glucosaminyl-1,6-beta-D-glucosamine 1,4'-bisphosphate. ATP + Lipid A disaccharide <=> ADP + 2,3,2'3'-Tetrakis(3-hydroxytetradecanoyl)-D-glucosaminyl-1,6-beta-D-glucosamine 1,4'-bisphosphate (R04657, EC 2.7.1.130). Catalysed by tetraacyldisaccharide 4'-kinase: lpxK (FTF0110).
7. 2,3,2'3'-Tetrakis(3-hydroxytetradecanoyl)-D-glucosaminyl-1,6-beta-D-glucosamine 1,4'-bisphosphate => 3-Deoxy-D-manno-octulosonyl-lipid IV(A). 2,3,2'3'-Tetrakis(3-hydroxytetradecanoyl)-D-glucosaminyl-1,6-beta-D-glucosamine 1,4'-bisphosphate + CMP-3-deoxy-D-manno-octulosonate <=> 3-Deoxy-D-manno-octulosonyl-lipid IV(A) + CMP (R04658, EC 2.4.99.12). Catalysed by 3-deoxy-D-manno-octulosonic-acid transferase: kdtA (FTF1561).
8. 3-Deoxy-D-manno-octulosonyl-lipid IV(A) => KDO2-lipid IVA. 3-Deoxy-D-manno-octulosonyl-lipid IV(A) + CMP-3-deoxy-D-manno-octulosonate <=> KDO2-lipid IVA + CMP (R05074, EC 2.4.99.13). Catalysed by 3-deoxy-D-manno-octulosonic-acid transferase: kdtA.
9. KDO2-lipid IVA => Lauroyl-KDO2-lipid IV(A). Dodecanoyl-[acyl-carrier protein] + KDO2-lipid IVA <=> Lauroyl-KDO2-lipid IV(A) + Acyl-carrier protein (R05146, EC 2.3.1.241). Catalysed by Kdo2-lipid IVA lauroyltransferase/acyltransferase: htrB (FTF0231c), ddg (FTF0232c).
10. Lauroyl-KDO2-lipid IV(A) => KDO2-lipid A. Reaction R05075. No gene is listed for this step.

Further reactions:
  D-Arabinose 5-phosphate => 3-Deoxy-D-manno-octulosonate 8-phosphate. 3-Deoxy-D-manno-octulosonate 8-phosphate + Orthophosphate <=> Phosphoenolpyruvate + D-Arabinose 5-phosphate + H2O (R03254, EC 2.5.1.55). Catalysed by 2-dehydro-3-deoxyphosphooctonate aldolase (KDO 8-P synthase): kdsA (FTF0701).
  3-Deoxy-D-manno-octulosonate 8-phosphate => 3-Deoxy-D-manno-octulosonate. 3-Deoxy-D-manno-octulosonate 8-phosphate + H2O <=> 3-Deoxy-D-manno-octulosonate + Orthophosphate (R03350, EC 3.1.3.45). Catalysed by 3-deoxy-D-manno-octulosonate 8-phosphate phosphatase (KDO 8-P phosphatase): yrbI (FTF1027c).
  3-Deoxy-D-manno-octulosonate => CMP-3-deoxy-D-manno-octulosonate. CTP + 3-Deoxy-D-manno-octulosonate <=> Diphosphate + CMP-3-deoxy-D-manno-octulosonate (R03351, EC 2.7.7.38). Catalysed by 3-deoxy-manno-octulosonate cytidylyltransferase (CMP-KDO synthetase): kdsB (FTF1478c).
  Sedoheptulose 7-phosphate <=> D-glycero-beta-D-manno-Heptose 7-phosphate (R05645, EC 5.3.1.28). Catalysed by D-sedoheptulose 7-phosphate isomerase: lpcA (FTF1681c).
  Sedoheptulose 7-phosphate <=> D-glycero-alpha-D-manno-Heptose 7-phosphate (R09769, EC 5.3.1.28). Catalysed by D-sedoheptulose 7-phosphate isomerase: lpcA.
  Octadecanoyl-[acyl-carrier protein] + H. pylori KDO2-lipid IVA <=> Stearoyl-KDO2-lipid IVA + Acyl-carrier protein (R12193, EC 2.3.1.-). Catalysed by Kdo2-lipid IVA lauroyltransferase/acyltransferase: htrB, ddg.
  D-Arabinose 5-phosphate <=> D-Ribulose 5-phosphate (R01530, EC 5.3.1.13). Catalysed by arabinose-5-phosphate isomerase: kdsD (FTF0788c).
  3-Deoxy-D-manno-octulosonyl-lipid IV(A) + CMP-3-deoxy-D-manno-octulosonate <=> Di[3-deoxy-D-manno-octulosonyl]-lipid IV(A) + CMP (R06285, EC 2.4.99.13). Catalysed by 3-deoxy-D-manno-octulosonic-acid transferase: kdtA.

Compounds on the reference map, across all species:
UDP-N-acetyl-alpha-D-glucosamine; D-Ribulose 5-phosphate; Acyl-carrier protein; D-Arabinose 5-phosphate; 3-Deoxy-D-manno-octulosonate; Octadecanoyl-[acyl-carrier protein]; CMP-3-deoxy-D-manno-octulosonate; 3-Deoxy-D-manno-octulosonate 8-phosphate; UDP-2,3-bis(3-hydroxytetradecanoyl)glucosamine; UDP-3-O-(3-hydroxytetradecanoyl)-N-acetylglucosamine; Lipid X; 2,3,2'3'-Tetrakis(3-hydroxytetradecanoyl)-D-glucosaminyl-1,6-beta-D-glucosamine 1,4'-bisphosphate; Lipid A disaccharide; Dodecanoyl-[acyl-carrier protein]; Sedoheptulose 7-phosphate; Tetradecanoyl-[acp]; UDP-3-O-(3-hydroxytetradecanoyl)-D-glucosamine; 3-Deoxy-D-manno-octulosonyl-lipid IV(A); KDO2-lipid IVA; KDO2-lipid A; Lauroyl-KDO2-lipid IV(A); ADP-D-glycero-beta-D-manno-heptose; ADP-L-glycero-beta-D-manno-heptose; D-glycero-beta-D-manno-Heptose 7-phosphate; D-glycero-beta-D-manno-Heptose 1-phosphate; D-glycero-beta-D-manno-Heptose 1,7-bisphosphate; 4-O-Phospho-alpha-Kdo-(2->6)-lipid IVA; D-glycero-alpha-D-manno-Heptose 7-phosphate; D-glycero-alpha-D-manno-Heptose 1,7-bisphosphate; D-glycero-alpha-D-manno-Heptose 1-phosphate; GDP-D-glycero-alpha-D-manno-heptose; Lipid IIA; alpha-Kdo-(2->4)-alpha-Kdo-(2->6)-[4-P-L-Ara4N]-lipid A; (9Z)-Hexadec-9-enoyl-KDO2-lipid IV(A); KDO2-lipid A 1-diphosphate; PEtN-KDO2-lipid A; KDO2-lipid A 1-(2-aminoethyl diphosphate); KDO2-lipid A 1,4'-bis(2-aminoethyl diphosphate); Lipid IVB; Deacyl-lipid IVB; Deacyl-lipid IVA; H. pylori KDO2-lipid A; Palmitoleoyl-myristoyl-KDO2-lipid A; 3'-O-Deacylated KDO2-lipid A; C16-KDO2-lipid A; 1-Dephospho-KDO2-lipid A; 1-PEtN-KDO2-lipid A; 1-PEtN-KDO-lipid A; 4'-Dephosphorylated 1-PEtN-KDO-lipid A; H. pylori KDO-lipid A; Stearoyl-KDO2-lipid IVA; Lipid IIB; (S)-2-Hydroxymyristate-modified lipid A; H. pylori KDO2-lipid IVA

Related pathways:
  Pentose phosphate pathway; Amino sugar and nucleotide sugar metabolism
